KBase model GCF_000007785.1: Cofactor and Prosthetic Group Biosynthesis
Organism: Enterococcus faecalis V583
3 reactions and 2 genes.
The model file names no subsystems; reactions are grouped by the subsystem or pathway that their identifiers have in BiGG, VMH, KEGG or MetaCyc, so a group may be only a fragment of its pathway.

1. thiazole phosphate synthesis
   ATP + L-Tyrosine + L-Cysteine + 1-deoxy-D-xylulose5-phosphate → H2O + CO2 + PPi + AMP + L-Alanine + 2 H+ + 4-Methyl-5--2-phosphoethyl-thiazole + 4-Hydroxy-benzylalcohol  (cytosol)
   Genes: EF2568 and EF2072

2. 4-amino-2-methyl-5-phosphomethylpyrimidine synthetase
   H2O + NAD + AIR → NADH + 2 Formate + 4 H+ + 4-Amino-5-phosphomethyl-2-methylpyrimidine  (cytosol)

3. S-adenosylmethione:2-demethylmenaquinone methyltransferase
   S-Adenosyl-L-methionine + 2-Demethylmenaquinone 8 → S-Adenosyl-homocysteine + H+ + Menaquinone 8  (cytosol)